cholesterol degradation to androstenedione I (cholesterol oxidase) in an organism or community that the file does not name
Subsystem of GCA_006742065.1 (dienerlab/2026_strain_course), a genome-scale metabolic model of an organism or community that the file does not name. It holds 41 reactions and 2 genes.

1. Succinyl-CoA:acetyl-CoA C-acyltransferase (rxn00598_c0), EC 2.3.1.16, 2.3.1.9
   CoA + 3-Oxoadipyl-CoA => Acetyl-CoA + Succinyl-CoA  (cytosol)
   Genes: AP019716_1_414

2. acetyl-CoA:propanoyl-CoA 2-C-acetyltransferase (rxn00676_c0), EC 2.3.1.16, 2.3.1.9
   Acetyl-CoA + Propionyl-CoA <=> CoA + 2-Methylacetoacetyl-CoA  (cytosol)
   Genes: AP019716_1_414

3. butanoyl-CoA:acetyl-CoA C-butanoyltransferase (rxn00874_c0), EC 2.3.1.16, 2.3.1.9
   Acetyl-CoA + Butyryl-CoA <=> CoA + 3-Oxohexanoyl-CoA  (cytosol)
   Genes: AP019716_1_414

4. (S)-Hydroxyhexanoyl-CoA:NAD+ oxidoreductase (rxn03249_c0), EC 1.1.1.35
   NAD + (S)-Hydroxyhexanoyl-CoA <=> H+ + NADH + 3-Oxohexanoyl-CoA  (cytosol)
   Genes: AP019716_1_321

5. Octanoyl-CoA:acetyl-CoA C-acyltransferase (rxn02680_c0), EC 2.3.1.16, 2.3.1.9
   Acetyl-CoA + Octanoyl-CoA <=> CoA + 3-Oxodecanoyl-CoA  (cytosol)
   Genes: AP019716_1_414

6. (S)-Hydroxydecanoyl-CoA:NAD+ oxidoreductase (rxn03244_c0), EC 1.1.1.35
   NAD + (S)-Hydroxydecanoyl-CoA <=> H+ + NADH + 3-Oxodecanoyl-CoA  (cytosol)
   Genes: AP019716_1_321

7. myristoyl-CoA:acetylCoA C-myristoyltransferase (rxn02804_c0), EC 2.3.1.16, 2.3.1.9
   Acetyl-CoA + Myristoyl-CoA <=> CoA + 3-Oxopalmitoyl-CoA  (cytosol)
   Genes: AP019716_1_414

8. (S)-3-Hydroxyhexadecanoyl-CoA:NAD+ oxidoreductase (rxn03239_c0), EC 1.1.1.35
   NAD + (S)-3-Hydroxyhexadecanoyl-CoA <=> H+ + NADH + 3-Oxopalmitoyl-CoA  (cytosol)
   Genes: AP019716_1_321

9. Decanoyl-CoA:acetyl-CoA C-acyltransferase (rxn03243_c0), EC 2.3.1.16, 2.3.1.9
   Acetyl-CoA + Decanoyl-CoA <=> CoA + 3-Oxododecanoyl-CoA  (cytosol)
   Genes: AP019716_1_414

10. (S)-3-Hydroxydodecanoyl-CoA:NAD+ oxidoreductase (rxn03242_c0), EC 1.1.1.35
   NAD + (S)-3-Hydroxydodecanoyl-CoA <=> H+ + NADH + 3-Oxododecanoyl-CoA  (cytosol)
   Genes: AP019716_1_321

11. Hexanoyl-CoA:acetyl-CoA C-acyltransferase (rxn03248_c0), EC 2.3.1.16, 2.3.1.9
   Acetyl-CoA + Hexanoyl-CoA <=> CoA + 3-Oxooctanoyl-CoA  (cytosol)
   Genes: AP019716_1_414

12. (S)-Hydroxyoctanoyl-CoA:NAD+ oxidoreductase (rxn03246_c0), EC 1.1.1.35
   NAD + (S)-Hydroxyoctanoyl-CoA <=> H+ + NADH + 3-Oxooctanoyl-CoA  (cytosol)
   Genes: AP019716_1_321

13. rxn03796 (rxn03796_c0), EC 2.3.1.16, 2.3.1.9
   CoA + Benzoyl acetyl-CoA <=> H+ + Acetyl-CoA + Benzoyl-CoA  (cytosol)
   Genes: AP019716_1_414

14. Acyl-CoA:acetyl-CoA C-acyltransferase (rxn05831_c0), EC 2.3.1.16, 2.3.1.9
   Acetyl-CoA + Acyl-CoA <=> CoA + 3-Oxoacyl-CoA  (cytosol)
   Genes: AP019716_1_414

15. (3S)-3-Hydroxyacyl-CoA:NAD+ oxidoreductase (rxn06037_c0), EC 1.1.1.35
   NAD + (S)-3-Hydroxyacyl-CoA <=> H+ + NADH + 3-Oxoacyl-CoA  (cytosol)
   Genes: AP019716_1_321

16. Lauroyl-CoA:acetyl-CoA C-acyltransferase (rxn06510_c0), EC 2.3.1.16, 2.3.1.9
   Acetyl-CoA + Lauroyl-CoA <=> CoA + 3-Oxotetradecanoyl-CoA  (cytosol)
   Genes: AP019716_1_414

17. (S)-3-Hydroxytetradecanoyl-CoA:NAD+ oxidoreductase (rxn06777_c0), EC 1.1.1.35
   H+ + NADH + 3-Oxotetradecanoyl-CoA => NAD + (S)-3-Hydroxytetradecanoyl-CoA  (cytosol)
   Genes: AP019716_1_321

18. rxn07681 (rxn07681_c0), EC 2.3.1.16, 2.3.1.9
   Acetyl-CoA + OPC6-CoA <=> CoA + 3-Oxo-OPC8-CoA  (cytosol)
   Genes: AP019716_1_414

19. rxn07680 (rxn07680_c0), EC 1.1.1.35
   NAD + 3-Hydroxy-OPC8-CoA <=> H+ + NADH + 3-Oxo-OPC8-CoA  (cytosol)
   Genes: AP019716_1_321

20. rxn07685 (rxn07685_c0), EC 2.3.1.16, 2.3.1.9
   Acetyl-CoA + OPC4-CoA <=> CoA + 3-Oxo-OPC6-CoA  (cytosol)
   Genes: AP019716_1_414

21. rxn07684 (rxn07684_c0), EC 1.1.1.35
   NAD + 3-Hydroxy-OPC6-CoA <=> H+ + NADH + 3-Oxo-OPC6-CoA  (cytosol)
   Genes: AP019716_1_321

22. rxn07689 (rxn07689_c0), EC 2.3.1.16, 2.3.1.9
   Acetyl-CoA + (+)-7-Isojasmonic acid CoA <=> CoA + 3-Oxo-OPC4-CoA  (cytosol)
   Genes: AP019716_1_414

23. rxn07688 (rxn07688_c0), EC 1.1.1.35
   NAD + 3-Hydroxy-OPC4-CoA <=> H+ + NADH + 3-Oxo-OPC4-CoA  (cytosol)
   Genes: AP019716_1_321

24. rxn07727 (rxn07727_c0), EC 2.3.1.16, 2.3.1.9
   Acetyl-CoA + (4Z,7Z,10Z,13Z,16Z,19Z)-Docosahexaenoyl-CoA <=> CoA + (6Z,9Z,12Z,15Z,18Z,21Z)-3-Oxotetracosahexa-6,9,12,15,18,21-enoyl-CoA  (cytosol)
   Genes: AP019716_1_414

25. rxn07743 (rxn07743_c0), EC 2.3.1.16, 2.3.1.9
   Acetyl-CoA + (4Z,7Z,10Z,13Z,16Z)-Docosapentaenoyl-CoA <=> CoA + (6Z,9Z,12Z,15Z,18Z)-3-Oxotetracosapenta-6,9,12,15,18-enoyl-CoA  (cytosol)
   Genes: AP019716_1_414

26. 7-methyl-3-oxo-6-octenoyl-CoA:acetyl-CoA C-acyltransferase (rxn07880_c0), EC 2.3.1.16, 2.3.1.9
   CoA + 7-Methyl-3-oxo-6-octenoyl-CoA <=> Acetyl-CoA + 5-Methylhex-4-enoyl-CoA  (cytosol)
   Genes: AP019716_1_414

27. 3-methylcrotonyl-CoA:acetyl-CoA C-acyltransferase (rxn07884_c0), EC 2.3.1.16, 2.3.1.9
   CoA + 5-Methyl-3-oxo-4-hexenoyl-CoA <=> H+ + Acetyl-CoA + Dimethylacryloyl-CoA  (cytosol)
   Genes: AP019716_1_414

28. (S)-3-Hydroxybutanoyl-CoA:NAD+ oxidoreductase (rxn01451_c0), EC 1.1.1.35
   NAD + (S)-3-Hydroxybutyryl-CoA <=> H+ + NADH + Acetoacetyl-CoA  (cytosol)
   Genes: AP019716_1_321

29. 3alpha,7alpha,24-trihydroxy-5beta-cholestanoyl-CoA:NAD+ oxidoreductase (rxn03287_c0), EC 1.1.1.35
   NAD + 3alpha,7alpha,24-Trihydroxy-5beta-cholestanoyl-CoA <=> H+ + NADH + 3alpha,7alpha-Dihydroxy-5beta-24-oxocholestanoyl-CoA  (cytosol)
   Genes: AP019716_1_321

30. acetyl-CoA C-acyltransferase, putative / 3-ketoacyl-CoA thiolase, putative (rxn03288_c0), EC 2.3.1.16, 2.3.1.9
   CoA + 3alpha,7alpha-Dihydroxy-5beta-24-oxocholestanoyl-CoA => Propionyl-CoA + Chenodeoxyglycocholoyl-CoA  (cytosol)
   Genes: AP019716_1_414

31. 3alpha,7alpha,12alpha-trihydroxy-5beta-cholanoyl-CoA:propanoyl-CoA C-acyltransferase (rxn02639_c0), EC 2.3.1.176
   Propionyl-CoA + Choloyl-CoA <=> CoA + 3alpha,7alpha,12alpha-Trihydroxy-5beta-24-oxocholestanoyl-CoA  (cytosol)
   Genes: AP019716_1_414

32. 3alpha,7alpha,12alpha,24-tetrahydroxy-5beta-cholestanoyl-CoA:NAD+ oxidoreductase (rxn03289_c0), EC 1.1.1.35
   NAD + 3alpha,7alpha,12alpha,24-Tetrahydroxy-5beta-cholestanoyl-CoA <=> H+ + NADH + 3alpha,7alpha,12alpha-Trihydroxy-5beta-24-oxocholestanoyl-CoA  (cytosol)
   Genes: AP019716_1_321

33. 3alpha,7alpha,12alpha,24-tetrahydroxy-5beta-cholestanoyl-CoA:NAD+ oxidoreductase (rxn15495_c0), EC 1.1.1.35
   NAD + (24R,25R)-3alpha,7alpha,12alpha,24-Tetrahydroxy-5beta-cholestan-26- oyl-CoA <=> H+ + NADH + 3alpha,7alpha,12alpha-Trihydroxy-5beta-24-oxocholestanoyl-CoA  (cytosol)
   Genes: AP019716_1_321

34. 4,8,12-Trimethyltridecanoyl-CoA:propanoyl-CoA C2-4,8,12-trimethyltridecanoyltransferase (rxn03636_c0), EC 2.3.1.176
   Propionyl-CoA + 4,8,12-Trimethyltridecanoyl-CoA <=> CoA + 3-Oxopristanoyl-CoA  (cytosol)
   Genes: AP019716_1_414

35. Propanoyl-CoA:acetyl-CoA C-acyltransferase (rxn14138_c0), EC 2.3.1.176
   Propionyl-CoA + Chenodeoxycholoyl-CoA <=> CoA + 3alpha,7alpha-Dihydroxy-5beta-24-oxocholestanoyl-CoA  (cytosol)
   Genes: AP019716_1_414

36. (3S)-3-Hydroxyacyl-CoA:NAD+ oxidoreductase (rxn03860_c0), EC 1.1.1.35
   NAD + (Hydroxymethylphenyl)succinyl-CoA <=> H+ + NADH + Benzoylsuccinyl-CoA  (cytosol)
   Genes: AP019716_1_321

37. (S)-3-hydroxyacyl-CoA:NAD+ oxidoreductase (rxn04750_c0), EC 1.1.1.35
   H+ + NADH + 3-Oxoadipyl-CoA => NAD + (3S)-3-Hydroxyadipyl-CoA  (cytosol)
   Genes: AP019716_1_321

38. 3-hydroxy-5-methylhex-4-enoyl-CoA:NAD+ oxidoreductase (rxn07883_c0), EC 1.1.1.35
   NAD + 3-Hydroxy-5-methylhex-4-enoyl-CoA <=> H+ + NADH + 5-Methyl-3-oxo-4-hexenoyl-CoA  (cytosol)
   Genes: AP019716_1_321

39. 3-hydroxyacyl-CoA dehydrogenase (3-oxooctadecanoyl-CoA) (rxn08700_c0), EC 1.1.1.35
   NAD + (S)-3-Hydroxyoctadecanoyl-CoA => H+ + NADH + 3-Oxostearoyl-CoA  (cytosol)
   Genes: AP019716_1_321

40. 3-ketoacyl-CoA thiolase (rxn08767_c0), EC 2.3.1.16, 2.3.1.9
   CoA + 3-Oxostearoyl-CoA => H+ + Acetyl-CoA + Palmitoyl-CoA  (cytosol)
   Genes: AP019716_1_414

41. 3-Hydroxy-2-methylpropanoate:NAD+ oxidoreductase (rxn15510_c0), EC 1.1.1.35
   NAD + (2R)-3-hydroxy-2-methylpropanoate <=> H+ + NADH + (2S)-2-methyl-3-oxopropanoate  (cytosol)
   Genes: AP019716_1_321